# Sulfur cycle - Kluyvera sp. CRP
KEGG pathway klu01320
Organism: Kluyvera sp. CRP (Prokaryotes > Bacteria > Enterobacteria > Kluyvera)
Derived from the reference map by orthology, which does not show that the pathway is active here.
Class: Pathway map

[Assimilatory sulfate reduction, sulfate => H2S (module M00176, complete in this genome)]
1. Sulfate => Adenylyl sulfate. ATP + Sulfate <=> Diphosphate + Adenylyl sulfate (R00529, EC 2.7.7.4). Catalysed by sulfate adenylyltransferase subunit 1: cysN (K7B04_10015); sulfate adenylyltransferase subunit 2: cysD (K7B04_10010).
2. Adenylyl sulfate => 3'-Phosphoadenylyl sulfate. ATP + Adenylyl sulfate <=> ADP + 3'-Phosphoadenylyl sulfate (R00509, EC 2.7.1.25). Catalysed by adenylylsulfate kinase: cysC (K7B04_10020).
3. 3'-Phosphoadenylyl sulfate => Sulfite. Thioredoxin + 3'-Phosphoadenylyl sulfate <=> Thioredoxin disulfide + Sulfite + Adenosine 3',5'-bisphosphate (R02021, EC 1.8.4.8). Catalysed by phosphoadenosine phosphosulfate reductase: cysH (K7B04_09985).
4. Sulfite => Hydrogen sulfide. Hydrogen sulfide + 3 NADP+ + 3 H2O <=> Sulfite + 3 NADPH + 3 H+ (R00858, EC 1.8.1.2). Catalysed by sulfite reductase (NADPH) flavoprotein alpha-component: cysJ (K7B04_09975); sulfite reductase (NADPH) hemoprotein beta-component: cysI (K7B04_09980).

[Further reactions]
* Hydrogen sulfide => L-Cysteine. O-Acetyl-L-serine + Hydrogen sulfide <=> L-Cysteine + Acetate (R00897, EC 2.5.1.47). Catalysed by cysteine synthase: K7B04_11295, cysK (K7B04_22760).

[Modules complete in this genome]
* Cysteine biosynthesis, serine => cysteine (M00021)
* Assimilatory sulfate reduction, sulfate => H2S (M00176)
